# Cardiolipin Biosynthesis CL(18:4(6Z,9Z,12Z,15Z)/18:0/20:2(11Z,14Z)/22:5(4Z,7Z,10Z,13Z,16Z)) (SMP0660127)

Organism: Rattus norvegicus
Category: Metabolite Pathway / Metabolic

## Summary
Cardiolipin (CL) is an important component of the inner mitochondrial membrane where it constitutes about 20% of the total lipid composition. It is essential for the optimal function of numerous enzymes that are involved in mitochondrial energy metabolism (Wikipedia). Cardiolipin biosynthesis occurs mainly in the mitochondria, but there also exists an alternative synthesis route for CDP-diacylglycerol that takes place in the endoplasmic reticulum. This second route may supplement this pathway. All membrane-localized enzymes are coloured dark green in the image. First, dihydroxyacetone phosphate (or glycerone phosphate) from glycolysis is used by the cytosolic enzyme glycerol-3-phosphate dehydrogenase [NAD(+)] to synthesize sn-glycerol 3-phosphate. Second, the mitochondrial outer membrane enzyme glycerol-3-phosphate acyltransferase esterifies an acyl-group to the sn-1 position of sn-glycerol 3-phosphate to form 1-acyl-sn-glycerol 3-phosphate (lysophosphatidic acid or LPA). Third, the enzyme 1-acyl-sn-glycerol-3-phosphate acyltransferase converts LPA into phosphatidic acid (PA or 1,2-diacyl-sn-glycerol 3-phosphate) by esterifying an acyl-group to the sn-2 position of the glycerol backbone. PA is then transferred to the inner mitochondrial membrane to continue cardiolipin synthesis. Fourth, magnesium-dependent phosphatidate cytidylyltransferase catalyzes the conversion of PA into CDP-diacylglycerol. Fifth, CDP-diacylglycerol--glycerol-3-phosphate 3-phosphatidyltransferase synthesizes phosphatidylglycerophosphate (PGP). Sixth, phosphatidylglycerophosphatase and protein-tyrosine phosphatase dephosphorylates PGP to form phosphatidylglycerol (PG). Last, cardiolipin synthase catalyzes the synthesis of cardiolipin by transferring a phosphatidyl group from a second CDP-diacylglycerol to PG. It requires a divalent metal cation cofactor.

## References
PMID 15057822, PMID 22673903, PMID 15489334, PMID 15632090